# Carbon metabolism - Flagellimonas oceani
KEGG pathway mut01200
Organism: Flagellimonas oceani (Prokaryotes > Bacteria > Bacteroidota > Flagellimonas)
Projected from a reference pathway through KEGG orthologs, so not all of it need apply to this organism.
Class: Pathway map

Carbon metabolism is the most basic aspect of life. This map presents an overall view of central carbon metabolism, where the number of carbons is shown for each compound denoted by a circle, excluding a cofactor (CoA, CoM, THF, or THMPT) that is replaced by an asterisk. The map contains carbon utilization pathways of glycolysis (map00010), pentose phosphate pathway (map00030), and citrate cycle (map00020), and six known carbon fixation pathways (map00710 and map00720) as well as some pathways of methane metabolism (map00680). The six carbon fixation pathways are: (1) reductive pentose phosphate cycle (Calvin cycle) in plants and cyanobacteria that perform oxygenic photosynthesis, (2) reductive citrate cycle in photosynthetic green sulfur bacteria and some chemolithoautotrophs, (3) 3-hydroxypropionate bi-cycle in photosynthetic green nonsulfur bacteria, two variants of 4-hydroxybutyrate pathways in Crenarchaeota called (4) hydroxypropionate-hydroxybutyrate cycle and (5) dicarboxylate-hydroxybutyrate cycle, and (6) reductive acetyl-CoA pathway in methanogenic bacteria.

Glycolysis (Embden-Meyerhof pathway), glucose => pyruvate (module M00001, complete in this genome)
Step 1: alpha-D-Glucose => alpha-D-Glucose 6-phosphate. ATP + alpha-D-Glucose <=> ADP + alpha-D-Glucose 6-phosphate (R01786, EC 2.7.1.2). Catalysed by glucokinase: GVT53_12540, GVT53_19420, GVT53_20350. Alternatively: Polyphosphate + alpha-D-Glucose <=> Polyphosphate + alpha-D-Glucose 6-phosphate (R02189, EC 2.7.1.63). Catalysed by polyphosphate glucokinase: GVT53_12840.
Step 2: alpha-D-Glucose 6-phosphate <=> D-Fructose 6-phosphate (R13199, EC 5.3.1.9). Catalysed by glucose-6-phosphate isomerase: pgi (GVT53_15935).
Step 3: D-Fructose 6-phosphate => D-Fructose 1,6-bisphosphate. ATP + D-Fructose 6-phosphate <=> ADP + D-Fructose 1,6-bisphosphate (R00756, EC 2.7.1.11). Catalysed by 6-phosphofructokinase 1: pfkA (GVT53_05610), GVT53_06140, GVT53_12360, GVT53_20370.
Step 4: D-Fructose 1,6-bisphosphate <=> Glycerone phosphate + D-Glyceraldehyde 3-phosphate (R01068, EC 4.1.2.13). Catalysed by fructose-bisphosphate aldolase, class II: fbaA (GVT53_01055), GVT53_10565; fructose-bisphosphate aldolase, class I: GVT53_06150, GVT53_12325.
Step 5: Glycerone phosphate <=> D-Glyceraldehyde 3-phosphate. D-Glyceraldehyde 3-phosphate <=> Glycerone phosphate (R01015, EC 5.3.1.1). Catalysed by triosephosphate isomerase (TIM): GVT53_12605.
Step 6: D-Glyceraldehyde 3-phosphate <=> 3-Phospho-D-glyceroyl phosphate. D-Glyceraldehyde 3-phosphate + Orthophosphate + NAD+ <=> 3-Phospho-D-glyceroyl phosphate + NADH + H+ (R01061, EC 1.2.1.12, 1.2.1.59). Catalysed by glyceraldehyde 3-phosphate dehydrogenase (phosphorylating): gap (GVT53_01350), GVT53_04365, gap (GVT53_05615), GVT53_08865; glyceraldehyde-3-phosphate dehydrogenase (NAD(P)+) (phosphorylating): GVT53_06155, GVT53_12320. Alternatively: D-Glyceraldehyde 3-phosphate + Orthophosphate + NADP+ <=> 3-Phospho-D-glyceroyl phosphate + NADPH + H+ (R01063, EC 1.2.1.59). Catalysed by glyceraldehyde-3-phosphate dehydrogenase (NAD(P)+) (phosphorylating): GVT53_06155, GVT53_12320.
Step 7: 3-Phospho-D-glyceroyl phosphate <=> 3-Phospho-D-glycerate. ATP + 3-Phospho-D-glycerate <=> ADP + 3-Phospho-D-glyceroyl phosphate (R01512, EC 2.7.2.3). Catalysed by phosphoglycerate kinase: GVT53_17365.
Step 8: 3-Phospho-D-glycerate <=> 2-Phospho-D-glycerate. 2-Phospho-D-glycerate <=> 3-Phospho-D-glycerate (R01518, EC 5.4.2.11, 5.4.2.12). Catalysed by 2,3-bisphosphoglycerate-dependent phosphoglycerate mutase: GVT53_12510; 2,3-bisphosphoglycerate-independent phosphoglycerate mutase: GVT53_01200.
Step 9: 2-Phospho-D-glycerate <=> Phosphoenolpyruvate. 2-Phospho-D-glycerate <=> Phosphoenolpyruvate + H2O (R00658, EC 4.2.1.11). Catalysed by enolase 1/2/3: eno (GVT53_12405), eno (GVT53_13445).
Step 10: Phosphoenolpyruvate => Pyruvate. ATP + Pyruvate <=> ADP + Phosphoenolpyruvate (R00200, EC 2.7.1.40). Catalysed by pyruvate kinase: pyk (GVT53_16350).

Pentose phosphate pathway (Pentose phosphate cycle) (module M00004, complete in this genome)
Step 1: beta-D-Glucose 6-phosphate => D-Glucono-1,5-lactone 6-phosphate. beta-D-Glucose 6-phosphate + NADP+ <=> D-Glucono-1,5-lactone 6-phosphate + NADPH + H+ (R02736, EC 1.1.1.363, 1.1.1.49). Catalysed by glucose-6-phosphate 1-dehydrogenase: zwf (GVT53_09190). Alternatively: beta-D-Glucose 6-phosphate + NAD+ <=> D-Glucono-1,5-lactone 6-phosphate + NADH + H+ (R10907, EC 1.1.1.363). Catalysed by glucose-6-phosphate 1-dehydrogenase: zwf.
Step 2: D-Glucono-1,5-lactone 6-phosphate => 6-Phospho-D-gluconate. D-Glucono-1,5-lactone 6-phosphate + H2O <=> 6-Phospho-D-gluconate (R02035, EC 3.1.1.31). Catalysed by 6-phosphogluconolactonase: pgl (GVT53_09185); 6-phosphogluconolactonase: GVT53_18125.
Step 3: 6-Phospho-D-gluconate => D-Ribulose 5-phosphate. 6-Phospho-D-gluconate + NADP+ <=> D-Ribulose 5-phosphate + CO2 + NADPH + H+ (R01528, EC 1.1.1.44). Catalysed by 6-phosphogluconate dehydrogenase: gndA (GVT53_09195). Alternatively: 6-Phospho-D-gluconate + NAD+ <=> D-Ribulose 5-phosphate + CO2 + NADH + H+ (R10221, EC 1.1.1.343). Catalysed by 6-phosphogluconate dehydrogenase: gndA.
Step 4: D-Ribulose 5-phosphate <=> D-Xylulose 5-phosphate (R01529, EC 5.1.3.1). Catalysed by ribulose-phosphate 3-epimerase: GVT53_01010.
Step 5: From the product of step 3: D-Ribulose 5-phosphate <=> D-Ribose 5-phosphate. D-Ribose 5-phosphate <=> D-Ribulose 5-phosphate (R01056, EC 5.3.1.6). Catalysed by ribose 5-phosphate isomerase A: rpiA (GVT53_04270); ribose 5-phosphate isomerase B: rpiB (GVT53_17225).
Step 6: D-Ribose 5-phosphate + D-Xylulose 5-phosphate <=> Sedoheptulose 7-phosphate + D-Glyceraldehyde 3-phosphate. Sedoheptulose 7-phosphate + D-Glyceraldehyde 3-phosphate <=> D-Ribose 5-phosphate + D-Xylulose 5-phosphate (R01641, EC 2.2.1.1). Catalysed by transketolase: GVT53_03005, GVT53_03010, tkt (GVT53_19325).
Step 7: Sedoheptulose 7-phosphate + D-Glyceraldehyde 3-phosphate <=> D-Erythrose 4-phosphate + D-Fructose 6-phosphate (R08575, EC 2.2.1.2). Catalysed by transaldolase: fsa (GVT53_08515), tal (GVT53_19330).
Step 8: D-Erythrose 4-phosphate + D-Xylulose 5-phosphate <=> D-Fructose 6-phosphate + D-Glyceraldehyde 3-phosphate. D-Fructose 6-phosphate + D-Glyceraldehyde 3-phosphate <=> D-Erythrose 4-phosphate + D-Xylulose 5-phosphate (R01067, EC 2.2.1.1). Catalysed by transketolase: GVT53_03005, GVT53_03010, tkt.
Step 9: D-Fructose 6-phosphate <=> alpha-D-Glucose 6-phosphate. Reaction R13199 (pgi), as in step 2 of module M00001.
Step 10: alpha-D-Glucose 6-phosphate <=> beta-D-Glucose 6-phosphate (R02739, EC 5.3.1.9). Catalysed by glucose-6-phosphate isomerase: pgi.

Citrate cycle (TCA cycle, Krebs cycle) (module M00009, complete in this genome)
Step 1: Acetyl-CoA + Oxaloacetate <=> Citrate. Citrate + CoA <=> Acetyl-CoA + H2O + Oxaloacetate (R00351, EC 2.3.3.1). Catalysed by citrate synthase: GVT53_13435.
Step 2: Citrate => Isocitrate. Citrate <=> cis-Aconitate + H2O (R01325, EC 4.2.1.3). Catalysed by aconitate hydratase A / 2-methylisocitrate dehydratase: GVT53_02005. Then: Isocitrate <=> cis-Aconitate + H2O (R01900, EC 4.2.1.3). Catalysed by aconitate hydratase A / 2-methylisocitrate dehydratase: GVT53_02005. Alternatively: Citrate <=> Isocitrate (R01324, EC 4.2.1.3). Catalysed by aconitate hydratase A / 2-methylisocitrate dehydratase: GVT53_02005.
Step 3: Isocitrate => 2-Oxoglutarate. Isocitrate + NADP+ <=> Oxalosuccinate + NADPH + H+ (R01899, EC 1.1.1.42). Catalysed by isocitrate dehydrogenase: GVT53_08885. Then: Oxalosuccinate <=> 2-Oxoglutarate + CO2 (R00268, EC 1.1.1.42). Catalysed by isocitrate dehydrogenase: GVT53_08885. Alternatively: Isocitrate + NADP+ <=> 2-Oxoglutarate + CO2 + NADPH + H+ (R00267, EC 1.1.1.42). Catalysed by isocitrate dehydrogenase: GVT53_08885.
Step 4: 2-Oxoglutarate + Enzyme N6-(lipoyl)lysine => [Dihydrolipoyllysine-residue succinyltransferase] S-succinyldihydrolipoyllysine. 2-Oxoglutarate + Thiamin diphosphate <=> 3-Carboxy-1-hydroxypropyl-ThPP + CO2 (R00621, EC 1.2.4.2). Catalysed by 2-oxoglutarate dehydrogenase E1 component: GVT53_20420. Then: 3-Carboxy-1-hydroxypropyl-ThPP + Enzyme N6-(lipoyl)lysine <=> [Dihydrolipoyllysine-residue succinyltransferase] S-succinyldihydrolipoyllysine + Thiamin diphosphate (R03316, EC 1.2.4.2). Catalysed by 2-oxoglutarate dehydrogenase E1 component: GVT53_20420. Alternatively: 2-Oxoglutarate + Enzyme N6-(lipoyl)lysine <=> [Dihydrolipoyllysine-residue succinyltransferase] S-succinyldihydrolipoyllysine + CO2 (R01700, EC 1.2.4.2). Catalysed by 2-oxoglutarate dehydrogenase E1 component: GVT53_20420.
Step 5: [Dihydrolipoyllysine-residue succinyltransferase] S-succinyldihydrolipoyllysine => Succinyl-CoA + Enzyme N6-(dihydrolipoyl)lysine. Succinyl-CoA + Enzyme N6-(dihydrolipoyl)lysine <=> CoA + [Dihydrolipoyllysine-residue succinyltransferase] S-succinyldihydrolipoyllysine (R02570, EC 2.3.1.61). Catalysed by 2-oxoglutarate dehydrogenase E2 component (dihydrolipoamide succinyltransferase): GVT53_01905, odhB (GVT53_20425).
Step 6: Enzyme N6-(dihydrolipoyl)lysine => Enzyme N6-(lipoyl)lysine. Enzyme N6-(dihydrolipoyl)lysine + NAD+ <=> Enzyme N6-(lipoyl)lysine + NADH + H+ (R07618, EC 1.8.1.4). Catalysed by dihydrolipoyl dehydrogenase: lpdA (GVT53_03385), lpdA (GVT53_08245).
Step 7: Succinyl-CoA <=> Succinate. ATP + Succinate + CoA <=> ADP + Orthophosphate + Succinyl-CoA (R00405, EC 6.2.1.5). Catalysed by succinyl-CoA synthetase alpha subunit: sucD (GVT53_07365); succinyl-CoA synthetase beta subunit: sucC (GVT53_11445).
Step 8: Succinate <=> Fumarate. Quinone + Succinate <=> Hydroquinone + Fumarate (R02164, EC 1.3.5.1). Catalysed by succinate dehydrogenase flavoprotein subunit: GVT53_12495, GVT53_17860; succinate dehydrogenase iron-sulfur subunit: GVT53_12500, GVT53_17850; succinate dehydrogenase cytochrome b subunit: GVT53_12490, GVT53_17865.
Step 9: Fumarate <=> (S)-Malate. (S)-Malate <=> Fumarate + H2O (R01082, EC 4.2.1.2). Catalysed by fumarate hydratase, class II: fumC (GVT53_06860).
Step 10: (S)-Malate <=> Oxaloacetate. (S)-Malate + NAD+ <=> Oxaloacetate + NADH + H+ (R00342, EC 1.1.1.37). Catalysed by malate dehydrogenase: mdh (GVT53_12755).

Glycine cleavage system (module M00621, complete in this genome)
Step 1: Glycine + Lipoylprotein <=> [Protein]-S8-aminomethyldihydrolipoyllysine + CO2 (R03425, EC 1.4.4.2). Catalysed by glycine cleavage system P protein (glycine dehydrogenase): gcvP (GVT53_13780).
Step 2: [Protein]-S8-aminomethyldihydrolipoyllysine + Tetrahydrofolate <=> Dihydrolipoylprotein + 5,10-Methylenetetrahydrofolate + Ammonia (R04125, EC 2.1.2.10). Catalysed by glycine cleavage system T protein (aminomethyltransferase): gcvT (GVT53_03600).
Step 3: Dihydrolipoylprotein => Lipoylprotein. Dihydrolipoylprotein + NAD+ <=> Lipoylprotein + NADH + H+ (R03815, EC 1.8.1.4). Catalysed by dihydrolipoyl dehydrogenase: lpdA.
Step 4: From the substrate of step 2: Glycine + Tetrahydrofolate => Ammonia + 5,10-Methylenetetrahydrofolate. Glycine + Tetrahydrofolate + NAD+ <=> 5,10-Methylenetetrahydrofolate + Ammonia + CO2 + NADH + H+ (R01221, EC 1.4.1.27). Catalysed by glycine cleavage system P protein (glycine dehydrogenase): gcvP; dihydrolipoyl dehydrogenase: lpdA; glycine cleavage system T protein (aminomethyltransferase): gcvT; glycine cleavage system H protein: gcvH (GVT53_20770).

Reductive pentose phosphate cycle (Calvin cycle) (module M00165, partly present)
Step 1: CO2 + D-Ribulose 1,5-bisphosphate => 3-Phospho-D-glycerate. Reaction R00024. No gene is listed for this step.
Step 2: 3-Phospho-D-glycerate <=> 3-Phospho-D-glyceroyl phosphate. Reaction R01512 (GVT53_17365), as in step 7 of module M00001.
Step 3: 3-Phospho-D-glyceroyl phosphate <=> D-Glyceraldehyde 3-phosphate. Reaction R01061 (gap, GVT53_04365, GVT53_08865, GVT53_06155, GVT53_12320), as in step 6 of module M00001. Alternatively: Reaction R01063 (GVT53_06155, GVT53_12320), as in step 6 of module M00001.
Step 4: D-Glyceraldehyde 3-phosphate <=> Glycerone phosphate. Reaction R01015 (GVT53_12605), as in step 5 of module M00001.
Step 5: D-Glyceraldehyde 3-phosphate + Glycerone phosphate <=> D-Fructose 1,6-bisphosphate. Reaction R01068 (fbaA, GVT53_10565, GVT53_06150, GVT53_12325), as in step 4 of module M00001.
Step 6: D-Fructose 1,6-bisphosphate => D-Fructose 6-phosphate. D-Fructose 1,6-bisphosphate + H2O <=> D-Fructose 6-phosphate + Orthophosphate (R00762, EC 3.1.3.11). Catalysed by fructose-1,6-bisphosphatase I: fbp (GVT53_18990).
Step 7: D-Fructose 6-phosphate + D-Glyceraldehyde 3-phosphate <=> D-Erythrose 4-phosphate + D-Xylulose 5-phosphate. Reaction R01067 (GVT53_03005, GVT53_03010, tkt), as in step 8 of module M00004.
Step 8: D-Erythrose 4-phosphate + Glycerone phosphate => Sedoheptulose 1,7-bisphosphate. Sedoheptulose 1,7-bisphosphate <=> Glycerone phosphate + D-Erythrose 4-phosphate (R01829, EC 4.1.2.13). Catalysed by fructose-bisphosphate aldolase, class II: fbaA, GVT53_10565; fructose-bisphosphate aldolase, class I: GVT53_06150, GVT53_12325.
Step 9: From the product of step 7: D-Erythrose 4-phosphate + D-Fructose 6-phosphate <=> Sedoheptulose 7-phosphate + D-Glyceraldehyde 3-phosphate. Reaction R08575 (fsa, tal), as in step 7 of module M00004.
Step 10: From the product of step 8: Sedoheptulose 1,7-bisphosphate => Sedoheptulose 7-phosphate. Reaction R01845. No gene is listed for this step.
Step 11: Sedoheptulose 7-phosphate + D-Glyceraldehyde 3-phosphate <=> D-Ribose 5-phosphate + D-Xylulose 5-phosphate. Reaction R01641 (GVT53_03005, GVT53_03010, tkt), as in step 6 of module M00004.
Step 12: D-Ribose 5-phosphate <=> D-Ribulose 5-phosphate. Reaction R01056 (rpiA, rpiB), as in step 5 of module M00004.
Step 13: From the product of step 11: D-Xylulose 5-phosphate <=> D-Ribulose 5-phosphate. Reaction R01529 (GVT53_01010), as in step 4 of module M00004.
Step 14: D-Ribulose 5-phosphate => D-Ribulose 1,5-bisphosphate. Reaction R01523. No gene is listed for this step.

Semi-phosphorylative Entner-Doudoroff pathway, gluconate => glycerate-3P (module M00308, partly present)
Step 1: D-Gluconic acid => 2-Dehydro-3-deoxy-D-gluconate. Reaction R01538. No gene is listed for this step.
Step 2: 2-Dehydro-3-deoxy-D-gluconate => 2-Dehydro-3-deoxy-6-phospho-D-gluconate. ATP + 2-Dehydro-3-deoxy-D-gluconate <=> ADP + 2-Dehydro-3-deoxy-6-phospho-D-gluconate (R01541, EC 2.7.1.45). Catalysed by 2-dehydro-3-deoxygluconokinase: GVT53_05440, GVT53_14125.
Step 3: 2-Dehydro-3-deoxy-6-phospho-D-gluconate <=> D-Glyceraldehyde 3-phosphate + Pyruvate (R05605, EC 4.1.2.14). Catalysed by 2-dehydro-3-deoxyphosphogluconate aldolase / (4S)-4-hydroxy-2-oxoglutarate aldolase: GVT53_05445, GVT53_14085.
Step 4: D-Glyceraldehyde 3-phosphate <=> 3-Phospho-D-glyceroyl phosphate. Reaction R01061 (gap, GVT53_04365, GVT53_08865, GVT53_06155, GVT53_12320), as in step 6 of module M00001. Alternatively: Reaction R01063 (GVT53_06155, GVT53_12320), as in step 6 of module M00001.
Step 5: 3-Phospho-D-glyceroyl phosphate <=> 3-Phospho-D-glycerate. Reaction R01512 (GVT53_17365), as in step 7 of module M00001.

Propanoyl-CoA metabolism, propanoyl-CoA => succinyl-CoA (module M00741, partly present)
Step 1: Propanoyl-CoA => (S)-Methylmalonyl-CoA. ATP + Propanoyl-CoA + HCO3- <=> ADP + Orthophosphate + (S)-Methylmalonyl-CoA (R01859, EC 6.4.1.3). Catalysed by propionyl-CoA carboxylase beta subunit: GVT53_10880.
Step 2: (S)-Methylmalonyl-CoA => (R)-Methylmalonyl-CoA. (R)-Methylmalonyl-CoA <=> (S)-Methylmalonyl-CoA (R02765, EC 5.1.99.1). Catalysed by methylmalonyl-CoA/ethylmalonyl-CoA epimerase: mce (GVT53_17130).
Step 3: (R)-Methylmalonyl-CoA <=> Succinyl-CoA (R00833, EC 5.4.99.2). Catalysed by methylmalonyl-CoA mutase: GVT53_10905, scpA (GVT53_10910).

Serine biosynthesis, glycerate-3P => serine (module M00020, partly present)
Step 1: 3-Phospho-D-glycerate => 3-Phosphonooxypyruvate. 3-Phospho-D-glycerate + NAD+ <=> 3-Phosphonooxypyruvate + NADH + H+ (R01513, EC 1.1.1.95). Catalysed by D-3-phosphoglycerate dehydrogenase / 2-oxoglutarate reductase: GVT53_07190, serA (GVT53_09020), GVT53_19030.
Step 2: 3-Phosphonooxypyruvate => O-Phospho-L-serine. O-Phospho-L-serine + 2-Oxoglutarate <=> 3-Phosphonooxypyruvate + L-Glutamate (R04173, EC 2.6.1.52). Catalysed by phosphoserine aminotransferase: serC (GVT53_07195).
Step 3: O-Phospho-L-serine => L-Serine. Reaction R00582. No gene is listed for this step.

C4-dicarboxylic acid cycle, phosphoenolpyruvate carboxykinase type (module M00170, partly present)
Step 1: Phosphoenolpyruvate => Oxaloacetate. Orthophosphate + Oxaloacetate <=> H2O + Phosphoenolpyruvate + CO2 (R00345, EC 4.1.1.31). Catalysed by phosphoenolpyruvate carboxylase: GVT53_01515.
Step 2: Oxaloacetate <=> L-Aspartate. Reaction R00355. No gene is listed for this step.
Step 3: L-Aspartate <=> Oxaloacetate. Reaction R00355. No gene is listed for this step.
Step 4: Oxaloacetate => Phosphoenolpyruvate. ATP + Oxaloacetate <=> ADP + Phosphoenolpyruvate + CO2 (R00341, EC 4.1.1.49). Catalysed by phosphoenolpyruvate carboxykinase (ATP): pckA (GVT53_12485), pckA (GVT53_15400), pckA (GVT53_20365).

Further reactions
  Acetyl-CoA => Malonyl-CoA. ATP + Acetyl-CoA + HCO3- <=> ADP + Orthophosphate + Malonyl-CoA (R00742, EC 6.4.1.2). Catalysed by acetyl-CoA carboxylase, biotin carboxylase subunit: accC (GVT53_16660); acetyl-CoA carboxylase carboxyl transferase subunit alpha: GVT53_03025; acetyl-CoA carboxylase carboxyl transferase subunit beta: GVT53_01050; acetyl-CoA carboxylase biotin carboxyl carrier protein: accB (GVT53_16655).
  Crotonoyl-CoA <=> (S)-3-Hydroxybutanoyl-CoA. (S)-3-Hydroxybutanoyl-CoA <=> Crotonoyl-CoA + H2O (R03026, EC 4.2.1.150). Catalysed by short-chain-enoyl-CoA hydratase: GVT53_18185.
  (S)-3-Hydroxybutanoyl-CoA <=> Acetoacetyl-CoA. (S)-3-Hydroxybutanoyl-CoA + NAD+ <=> Acetoacetyl-CoA + NADH + H+ (R01975, EC 1.1.1.35). Catalysed by 3-hydroxyacyl-CoA dehydrogenase: GVT53_09420.
  Acetoacetyl-CoA <=> Acetyl-CoA. 2 Acetyl-CoA <=> CoA + Acetoacetyl-CoA (R00238, EC 2.3.1.9). Catalysed by acetyl-CoA C-acetyltransferase: GVT53_03675.
  (2S)-Ethylmalonyl-CoA <=> (2R)-Ethylmalonyl-CoA (R09979, EC 5.1.99.1). Catalysed by methylmalonyl-CoA/ethylmalonyl-CoA epimerase: mce.
  Glycine => L-Serine. 5,10-Methylenetetrahydrofolate + Glycine + H2O <=> Tetrahydrofolate + L-Serine (R00945, EC 2.1.2.1). Catalysed by glycine hydroxymethyltransferase: GVT53_08565.
  Acetate <=> Acetyl phosphate. ATP + Acetate <=> ADP + Acetyl phosphate (R00315, EC 2.7.2.1). Catalysed by acetate kinase: GVT53_12355.
  Acetate => Acetyl-CoA. ATP + Acetate + CoA <=> AMP + Diphosphate + Acetyl-CoA (R00235, EC 6.2.1.1). Catalysed by acetyl-CoA synthetase: acs (GVT53_11580).
  Formate + Tetrahydrofolate => 10-Formyltetrahydrofolate. Tetrahydrofolate + Formate + ATP <=> ADP + Orthophosphate + 10-Formyltetrahydrofolate (R00943, EC 6.3.4.3). Catalysed by formate--tetrahydrofolate ligase: GVT53_15855.
  10-Formyltetrahydrofolate => 5,10-Methenyltetrahydrofolate. 5,10-Methenyltetrahydrofolate + H2O <=> 10-Formyltetrahydrofolate + H+ (R01655, EC 3.5.4.9). Catalysed by methylenetetrahydrofolate dehydrogenase (NADP+) / methenyltetrahydrofolate cyclohydrolase: folD (GVT53_13355).
  5,10-Methenyltetrahydrofolate => 5,10-Methylenetetrahydrofolate. 5,10-Methylenetetrahydrofolate + NADP+ <=> 5,10-Methenyltetrahydrofolate + NADPH (R01220, EC 1.5.1.5). Catalysed by methylenetetrahydrofolate dehydrogenase (NADP+) / methenyltetrahydrofolate cyclohydrolase: folD.
  5,10-Methylenetetrahydrofolate => 5-Methyltetrahydrofolate. 5-Methyltetrahydrofolate + NAD+ <=> 5,10-Methylenetetrahydrofolate + NADH + H+ (R07168, EC 1.5.1.54). Catalysed by methylenetetrahydrofolate reductase (NADH): metF (GVT53_00430).
  Propanoyl-CoA => Propenoyl-CoA. Propanoyl-CoA + Oxygen <=> Propenoyl-CoA + Hydrogen peroxide (R12356, EC 1.3.3.6). Catalysed by acyl-CoA oxidase: GVT53_20725.
  3-Oxopropanoate => Acetyl-CoA. 3-Oxopropanoate + CoA + NAD+ <=> Acetyl-CoA + CO2 + NADH + H+ (R00705, EC 1.2.1.18, 1.2.1.27). Catalysed by malonate-semialdehyde dehydrogenase (acetylating) / methylmalonate-semialdehyde dehydrogenase: GVT53_10540.
  3-Oxopropanoate => Acetyl-CoA. 3-Oxopropanoate + CoA + NADP+ <=> Acetyl-CoA + CO2 + NADPH + H+ (R00706, EC 1.2.1.18). Catalysed by malonate-semialdehyde dehydrogenase (acetylating) / methylmalonate-semialdehyde dehydrogenase: GVT53_10540.
  (S)-Malate <=> Pyruvate + CO2. (S)-Malate + NADP+ <=> Pyruvate + CO2 + NADPH + H+ (R00216, EC 1.1.1.40). Catalysed by malate dehydrogenase (oxaloacetate-decarboxylating)(NADP+): GVT53_20755.
  L-Serine => O-Acetyl-L-serine. L-Serine + Acetyl-CoA <=> O-Acetyl-L-serine + CoA (R00586, EC 2.3.1.30). Catalysed by serine O-acetyltransferase: GVT53_05760, GVT53_07455.
  D-Ribose 5-phosphate <=> 5-Phospho-alpha-D-ribose 1-diphosphate. ATP + D-Ribose 5-phosphate <=> AMP + 5-Phospho-alpha-D-ribose 1-diphosphate (R01049, EC 2.7.6.1). Catalysed by ribose-phosphate pyrophosphokinase: GVT53_06105, GVT53_19100.
  (Z)-But-2-ene-1,2,3-tricarboxylate <=> (2S,3R)-3-Hydroxybutane-1,2,3-tricarboxylate. (2S,3R)-3-Hydroxybutane-1,2,3-tricarboxylate <=> (Z)-But-2-ene-1,2,3-tricarboxylate + H2O (R04425, EC 4.2.1.99). Catalysed by aconitate hydratase A / 2-methylisocitrate dehydratase: GVT53_02005.
  Pyruvate => Acetyl-CoA. Pyruvate + CoA + NAD+ <=> Acetyl-CoA + CO2 + NADH + H+ (R00209, EC 1.2.1.104). Catalysed by pyruvate dehydrogenase E1 component subunit alpha: pdhA (GVT53_13855); pyruvate dehydrogenase E1 component subunit beta: GVT53_00300; dihydrolipoyl dehydrogenase: lpdA; pyruvate dehydrogenase E2 component (dihydrolipoyllysine-residue acetyltransferase): GVT53_13850.
  Butanoyl-CoA => Crotonoyl-CoA. Butanoyl-CoA + FAD <=> FADH2 + Crotonoyl-CoA (R01175, EC 1.3.3.6). Catalysed by acyl-CoA oxidase: GVT53_20725.
  (S)-3-Hydroxybutanoyl-CoA <=> Acetoacetyl-CoA. (S)-3-Hydroxybutanoyl-CoA + NADP+ <=> Acetoacetyl-CoA + NADPH + H+ (R01976, EC 1.1.1.157). Catalysed by 3-hydroxybutyryl-CoA dehydrogenase: GVT53_08660.
  D-Glyceraldehyde 3-phosphate => 3-Phospho-D-glycerate. D-Glyceraldehyde 3-phosphate + NADP+ + H2O <=> 3-Phospho-D-glycerate + NADPH + H+ (R01058, EC 1.2.1.9). Catalysed by glyceraldehyde-3-phosphate dehydrogenase (NADP+): GVT53_08145.
  2-Oxoglutarate => Succinyl-CoA. 2-Oxoglutarate + CoA + NAD+ <=> Succinyl-CoA + CO2 + NADH + H+ (R08549, EC 1.2.1.105). Catalysed by 2-oxoglutarate dehydrogenase E1 component: GVT53_20420; dihydrolipoyl dehydrogenase: lpdA; 2-oxoglutarate dehydrogenase E2 component (dihydrolipoamide succinyltransferase): GVT53_01905, odhB.
  alpha-D-Glucose 6-phosphate <=> beta-D-Fructose 6-phosphate (R02740, EC 5.3.1.9). Catalysed by glucose-6-phosphate isomerase: pgi.
  L-Serine => Ammonia + Pyruvate. L-Serine <=> Pyruvate + Ammonia (R00220, EC 4.3.1.17, 4.3.1.19). Catalysed by L-serine dehydratase: GVT53_08450; threonine dehydratase: ilvA (GVT53_08150).
  D-Gluconic acid => 6-Phospho-D-gluconate. ATP + D-Gluconic acid <=> ADP + 6-Phospho-D-gluconate (R01737, EC 2.7.1.12). Catalysed by gluconokinase: GVT53_08690.
  D-Glucono-1,5-lactone => D-Gluconic acid. D-Glucono-1,5-lactone + H2O <=> D-Gluconic acid (R01519, EC 3.1.1.17). Catalysed by gluconolactonase: GVT53_07990, GVT53_12970.

Modules complete in this genome
  Citrate cycle, first carbon oxidation, oxaloacetate => 2-oxoglutarate (M00010)
  Citrate cycle, second carbon oxidation, 2-oxoglutarate => oxaloacetate (M00011)
  Glycolysis, core module involving three-carbon compounds (M00002)
  Pentose phosphate pathway (Pentose phosphate cycle) (M00004)
  PRPP biosynthesis, ribose-5P => PRPP (M00005)
  Pentose phosphate pathway, oxidative phase, glucose-6P => ribulose-5P (M00006)
  Glycolysis (Embden-Meyerhof pathway), glucose => pyruvate (M00001)
  Pentose phosphate pathway, non-oxidative phase, fructose-6P => ribose-5P (M00007)
  Citrate cycle (TCA cycle, Krebs cycle) (M00009)
  Glycine cleavage system (M00621)
  CAM (Crassulacean acid metabolism), dark (M00168)
  Pyruvate oxidation, pyruvate => acetyl-CoA (M00307)
